# Arginine biosynthesis - Vibrio sp. B1Z05
KEGG pathway viq00220
Organism: Vibrio sp. B1Z05 (Prokaryotes > Bacteria > other Gammaproteobacteria > Vibrio)
The steps and any description are KEGG's general ones. This genome's genes are matched to them by orthology.
Only part of this genome's gene assignments is listed here.
Class: Metabolism > Amino acid metabolism

Ornithine-ammonia cycle (module M00978, partly present):
(1) Ammonia => L-Glutamine. ATP + L-Glutamate + Ammonia <=> ADP + Orthophosphate + L-Glutamine (R00253, EC 6.3.1.2). Catalysed by glutamine synthetase: glnA (QV280_00510).
(2) L-Glutamine => Carbamoyl phosphate. 2 ATP + L-Glutamine + HCO3- + H2O <=> 2 ADP + Orthophosphate + L-Glutamate + Carbamoyl phosphate (R00575, EC 6.3.5.5). Catalysed by carbamoyl-phosphate synthase large subunit: carB (QV280_02015); carbamoyl-phosphate synthase small subunit: carA (QV280_02010).
(3) Carbamoyl phosphate => L-Citrulline. Carbamoyl phosphate + L-Ornithine <=> Orthophosphate + L-Citrulline (R01398, EC 2.1.3.3). Catalysed by ornithine carbamoyltransferase: argF (QV280_11140).
(4) L-Citrulline => N-(L-Arginino)succinate. Reaction R01954.
(5) N-(L-Arginino)succinate => L-Arginine. Reaction R01086.
(6) L-Arginine => CO2 + Ammonia. Reaction R13308.

Further reactions:
- N-Acetyl-L-glutamate => N-Acetyl-L-glutamate 5-phosphate. ATP + N-Acetyl-L-glutamate <=> ADP + N-Acetyl-L-glutamate 5-phosphate (R02649, EC 2.7.2.8). Catalysed by acetylglutamate kinase: argB (QV280_00870).
- L-Glutamine => Ammonia. L-Glutamine + H2O <=> L-Glutamate + Ammonia (R00256, EC 3.5.1.2, 6.3.5.5). Catalysed by glutaminase: glsB (QV280_10890); carbamoyl-phosphate synthase large subunit: carB; carbamoyl-phosphate synthase small subunit: carA.
- Urea => Ammonia + HCO3-. Urea + 2 H2O <=> HCO3- + 2 Ammonia (R13420, EC 3.5.1.5). Catalysed by urease subunit alpha: ureC (QV280_13185).
